One subsystem of CL_bin_12_pep (JianfengLiu1/Biohydrogen_GEMs_iMeta), a genome-scale metabolic model of an organism or community that the file does not name: 3 reactions and 7 genes.
The model file names no subsystems; reactions are grouped by the subsystem or pathway that their identifiers have in BiGG, VMH, KEGG or MetaCyc, so a group may be only a fragment of its pathway.

- Dihydroxyacetone phosphate => Methylglyoxal + Phosphate in the cytosol. Methylglyoxal synthase (EC 4.2.3.3), spontaneous (no gene).
- H+ + Methylglyoxal + NADPH => Acetol cytosol + NADP+ in the cytosol. Aldose reductase (methylglyoxal) (EC 1.1.1.-), encoded by CL_bin_12_GM000136 or CL_bin_12_GM000279 or CL_bin_12_GM000310 or CL_bin_12_GM000656 or CL_bin_12_GM000727 or CL_bin_12_GM001597.
- H+ + Methylglyoxal + NADH => D-Lactaldehyde + NAD+ in the cytosol. D-Lactaldehyde:NAD+ 1-oxidoreductase (EC 1.1.1.78, 1.1.1.79), encoded by CL_bin_12_GM000994.

Genes: CL_bin_12_GM000136, CL_bin_12_GM000279, CL_bin_12_GM000310, CL_bin_12_GM000656, CL_bin_12_GM000727, CL_bin_12_GM001597, CL_bin_12_GM000994

Subsystem: Methylglyoxal Metabolism